Methane metabolism in Ehrlichia chaffeensis str. Arkansas
Subsystem of 205920.11 (emmamglass/PATHGENN), a genome-scale metabolic model of Ehrlichia chaffeensis str. Arkansas. It holds 4 reactions and 3 genes.
The model file names no subsystems; reactions are grouped by the subsystem or pathway that their identifiers have in BiGG, VMH, KEGG or MetaCyc, so a group may be only a fragment of its pathway.
Gene identifiers with a prefix, such as ech:ECH_0356, appear to be sequence matches in KEGG and can belong to other species.

1. Fructose-1,6-Bisphosphatase, Putative / D-Fructose-1,6-Bisphosphate 1-Phosphohydrolase, Putative / Fbpase, Putative (rxn31218_c), EC 3.1.3.11
   D-fructose-1,6-bisphosphate + H2O <=> Phosphate + D-fructose-6-phosphate  (cytosol)
   Genes: ech:ECH_0356

2. Formate dehydrogenase (NADP+) (rxn33750_c), EC 1.17.1.10, 1.2.1.43
   NADP + Formate => NADPH + CO2  (cytosol)
   Genes: dao:Desac_2111

3. 5,10-methylenetetrahydromethanopterin:glycine hydroxymethyltransferase (rxn15964_c), EC 2.1.2.-, 2.1.2.1
   H4MPT + L-Serine <=> 5,10-Methylenetetrahydromethanopterin + H2O + Glycine  (cytosol)
   Genes: ech:ECH_0311

4. D-Fructose-1,6-Bisphosphate D-Glyceraldehyde-3-Phosphate-Lyase (Glycerone-Phosphate-Forming) (rxn00786_c), EC 4.1.2.13
   D-fructose-1,6-bisphosphate <=> Glycerone-phosphate + Glyceraldehyde3-phosphate  (cytosol)

Genes: ech:ECH_0356, dao:Desac_2111, ech:ECH_0311